Xenobiotics metabolism in Bacillus cereus VD196
Subsystem of AGORA2 Bacillus cereus VD196, a genome-scale metabolic model of Bacillus cereus VD196, version 2.01. It holds 42 reactions and 54 genes.

1. alcophosphamide:NAD+ oxidoreductase (APOR)
   Aldophosphamide + H+ + NADH <-> Alcophosphamide + NAD+  (cytosol)
   Genes: IKE_RS24030 or IKE_RS06005 or WP_001158674.1 or IKE_RS08160 or WP_000438847.1 or WP_016124673.1

2. benzene-1,4-dicarboxylate, NADH:oxygen oxidoreductase (BDCOR)
   1,4-Benzenedicarboxylic acid + H+ + NADH + O2 -> (3S,4R)-3,4-Dihydroxycyclohexa-1,5-diene-1,4-dicarboxylate + NAD+  (cytosol)
   Genes: WP_000947334.1

3. 2-carboxybenzaldehyde dehydrogenase (CBZALDDH)
   H2O + NAD+ + o-Formylbenzoic acid <-> 2 H+ + NADH + Phthalate  (cytosol)
   Genes: WP_000591710.1 or IKE_RS06690 or WP_000414846.1 or IKE_RS14415

4. Cycloeucalenol lyase (cyclopropane-decyclizing) (CENLL)
   Cycloeucalenol <-> Obtusifoliol  (cytosol)
   Genes: WP_000216673.1

5. Cyclohexylamine:oxygen oxidoreductase (deaminating) (CHAOR)
   Cyclohexylamine + H2O + O2 -> Cyclohexanone + Hydrogen peroxide + Ammonium  (cytosol)
   Genes: IKE_RS23730 or WP_001138533.1

6. cyclohexane-1,2-dione acylhydrolase (decyclizing) (CHDAH)
   6-Oxohexanoate + H+ <-> Cyclohexan-1,2-dione + H2O  (cytosol)
   Genes: WP_000674004.1 or IKE_RS30980

7. Acetyl-CoA:chloramphenicol O3-acetyltransferase (CHLAT)
   Acetyl-CoA + Chloramphenicol <-> Chloramphenicol 3-acetate + CoA  (cytosol)
   Genes: WP_001167639.1 or IKE_RS27450

8. cis-3-Chloro-2-propene-1-ol:NAD+ oxidoreductase (CLPOR)
   cis-3-Chloro-2-propene-1-ol + NAD+ <-> cis-3-Chloroallyl aldehyde + H+ + NADH  (cytosol)
   Genes: WP_000438847.1 or WP_016124673.1 or IKE_RS08160 or WP_001158674.1 or IKE_RS06005 or IKE_RS24030

9. Cyromazine hydrolase (CMZNH)
   Cyclopropylmelamine + H2O + H+ <-> N-Cyclopropylammeline + Ammonium  (cytosol)
   Genes: IKE_RS24245

10. N-Cyclopropylammeline Hydrolase (CPAMLNH)
   N-Cyclopropylammeline + H2O + H+ <-> N-Cyclopropylammelide + Ammonium  (cytosol)
   Genes: IKE_RS24245

11. N-Cyclopropylammelide Hydrolase (CPALDH)
   N-Cyclopropylammelide + H2O + H+ <-> Cyanuric acid + Cyclopropylamine  (cytosol)
   Genes: IKE_RS24245

12. Cephalosporin-C acetylhdrolase (CSPRNAH)
   Cephalosporin C + H2O <-> Acetate + Deacetylcephalosporin C + H+  (cytosol)
   Genes: WP_000758855.1

13. Malonyl-CoA:3,4-dichloroaniline N-malonyltransferase (DCAMT)
   3,4-Dichloroaniline + Malonyl-CoA <-> N-(3,4-Dichlorophenyl)-malonamate + CoA  (cytosol)
   Genes: IKE_RS12465 or WP_016124994.1 or IKE_RS08485 or WP_000130924.1

14. Dichloromethane chloride-lyase (chloride-hydrolysing) (DCMTHCL)
   Dichloromethane + H2O <-> 2 Hydrochloric Acid + formaldehyde  (cytosol)
   Genes: IKE_RS00930

15. formaldehyde:NAD+ oxidoreductase (mycothiol-formylating) (FALDOR)
   formaldehyde + Mycothiol + NAD+ <-> H+ + NADH + S-Formylmycothiol  (cytosol)
   Genes: IKE_RS06690 or WP_000414846.1 or WP_000591710.1 or IKE_RS14415

16. 5,6-dihydro-5-fluorouracil amidohydrolase (DHFUAH)
   5,6-Dihydro-5-fluorouracil + H2O <-> alpha-Fluoro-beta-ureidopropionic acid + H+  (cytosol)
   Genes: IKE_RS08500 or IKE_RS12270 or IKE_RS07245 or IKE_RS05855

17. 5-deoxy-5-fluorocytidine aminohydrolase (DOFCAH)
   5-Deoxy-5-fluorocytidine + H2O + H+ <-> 5-Deoxy-5-fluorouridine + Ammonium  (cytosol)
   Genes: IKE_RS25045

18. S-adenosyl-L-methionine:erythromycin-D 3-O-methyltransferase (EMCNDMT)
   S-Adenosyl-L-homocysteine + Erythromycin B + H+ <-> S-Adenosyl-L-methionine + Erythromycin D  (cytosol)
   Genes: WP_000444383.1 or IKE_RS00980

19. S-adenosyl-L-methionine:erythromycin-C 3-O-methyltransferase (EMCNMT)
   S-Adenosyl-L-homocysteine + Erythromycin A + H+ <-> S-Adenosyl-L-methionine + Erythromycin C  (cytosol)
   Genes: IKE_RS00980 or WP_000444383.1

20. ATP:5-fluorodeoxyuridine 5-phosphotransferase (FDOUPT)
   5-Fluorodeoxyuridine + ATP <-> 5-Fluorodeoxyuridine monophosphate + ADP  (cytosol)
   Genes: WP_000380499.1

21. 5-fluorouridine monophosphate:diphosphate phospho-alpha-D-ribosyl-transferase (FUMNPRT)
   5-Fluorouracil + H+ + 5-Phospho-alpha-D-ribose 1-diphosphate <-> 5-Fluorouridine monophosphate + Diphosphate  (cytosol)
   Genes: IKE_RS16465 or WP_000879023.1

22. ATP:guanidinoethyyl-methyl-phosphate phosphotransferase (GEMPPT)
   ATP + Guanidinoethyl methyl phosphate <-> ADP + H+ + N-Phosphoguanidinoethyl methyl phosphate  (cytosol)
   Genes: WP_000421678.1 or IKE_RS26020

23. 2-hydroxybiphenyl-2-sulfinate sulfohydrolase (HBPSSH)
   H2O + 2-(2-Hydroxyphenyl)benzenesulfinate <-> 2-Hydroxybiphenyl + H+ + Sulfite  (cytosol)
   Genes: WP_016125832.1 or IKE_RS25910 or WP_001044710.1

24. Trichloroethanol:NAD+ Oxidoreductase (HMR_7038), EC 1.1.1.1
   Chloral Hydrate + H+ + NADH -> Trichloroethanol + H2O + NAD+  (cytosol)
   Genes: IKE_RS08160 or WP_001158674.1 or WP_016124673.1 or WP_000438847.1 or IKE_RS06005 or IKE_RS24030
   KEGG R07105

25. 4-Hydroxymethylsalicylaldehyde: NAD+ Oxidoreductase (HMSALDOR)
   2-Hydroxy-4-hydroxymethyl-benzaldehyde + H2O + NAD+ <-> 4-Hydroxymethylsalicylate + 2 H+ + NADH  (cytosol)
   Genes: WP_000591710.1 or WP_000414846.1 or IKE_RS06690 or IKE_RS14415

26. 1-Hydroxy-2-naphthaldehyde: NAD+ Oxidoreductase (HNALDOR)
   1-Hydroxy-2-naphthaldehyde + H2O + NAD+ <-> 1-Hydroxy-2-naphthoate + 2 H+ + NADH  (cytosol)
   Genes: WP_000591710.1 or WP_000414846.1 or IKE_RS06690 or IKE_RS14415

27. 4-hydroxy-5-phenyltetrahydro-1,3-oxazin-2-one:NAD+ oxidoreductase (HPTHOOR)
   4-Hydroxy-5-phenyltetrahydro-1,3-oxazin-2-one + NAD+ <-> 5-Phenyl-1,3-oxazinane-2,4-dione + H+ + NADH  (cytosol)
   Genes: WP_001158674.1 or IKE_RS08160 or WP_016124673.1 or WP_000438847.1 or IKE_RS24030 or IKE_RS06005

28. Isopenicillin N epimerase?è (IPNE)
   Isopenicillin N <-> Penicillin N  (cytosol)
   Genes: WP_001025561.1 or WP_000868679.1

29. ATP:5-methyldeoxycytidine-5-phosphate phosphotransferase (MDOCPPT)
   ATP + Deoxy-5-methylcytidylate <-> 5-Methyldeoxycytidine diphosphate + ADP  (cytosol)
   Genes: WP_000042668.1 or WP_001248059.1

30. 3-Methylsalicylaldehyde: NAD+ Oxidoreductase (MSALDOR)
   H2O + 2-Hydroxy-3-methylbenzaldehyde + NAD+ <-> 3-Methylsalicylate + 2 H+ + NADH  (cytosol)
   Genes: IKE_RS14415 or WP_000591710.1 or IKE_RS06690 or WP_000414846.1

31. 6-mercaptopurin:oxygen oxidoreductase (MTPOR)
   Thiopurine + 2 H2O + 2 O2 -> 6-Thiourate + 2 Hydrogen peroxide  (cytosol)
   Genes: WP_000940078.1

32. 1-Naphthaldehyde: NAD+ Oxidoreductase (NPTHALDOR)
   1-Naphthaldehyde + H2O + NAD+ <-> alpha-Naphthoic acid + 2 H+ + NADH  (cytosol)
   Genes: WP_000591710.1 or WP_000414846.1 or IKE_RS06690 or IKE_RS14415

33. 2-Naphthaldehyde: NAD+ Oxidoreductase (NPTHLTOR)
   2-Naphthaldehyde + H2O + NAD+ <-> beta-Naphthoic acid + 2 H+ + NADH  (cytosol)
   Genes: IKE_RS14415 or WP_000591710.1 or WP_000414846.1 or IKE_RS06690

34. Penicillin hydrolase (PCNH)
   H2O + Penicillin <-> H+ + Penicilloic acid  (cytosol)
   Genes: IKE_RS12270 or IKE_RS08500 or IKE_RS05855 or IKE_RS07245

35. Penicillin G Hydrolase (PNCLNH)
   H2O + Penicillin G -> Benzylpenicilloic acid + H+  (cytosol)
   Genes: IKE_RS07245 or IKE_RS05855 or IKE_RS08500 or IKE_RS12270

36. Paraoxon Hydrolase (POXNH)
   H2O + Paraoxon <-> 4-nitrophenolate + Diethylphosphoric acid + H+  (cytosol)
   Genes: WP_000687397.1 or IKE_RS01515

37. Parathion Hydrolase (PTHNH)
   H2O + Parathion <-> 4-nitrophenolate + Diethylthiophosphoric acid + H+  (cytosol)
   Genes: IKE_RS01515 or WP_000687397.1

38. 2-phenyl-1,3-propanediol monocarbamate:NAD+ oxidoreductase (PPDMCOR)
   2-Phenyl-1,3-propanediol monocarbamate + NAD+ <-> 3-Carbamoyl-2-phenylpropionaldehyde + H+ + NADH  (cytosol)
   Genes: WP_001158674.1 or IKE_RS08160 or WP_016124673.1 or WP_000438847.1 or IKE_RS24030 or IKE_RS06005

39. ATP:streptomycin 6-phosphotransferase (SMCNPT)
   ATP + Streptomycin <-> ADP + Streptomycin 6-phosphate  (cytosol)
   Genes: IKE_RS23555 or IKE_RS23560

40. trans-3-Chloro-2-propene-1-ol:NAD+ oxidoreductase (TCLPOR)
   NAD+ + trans-3-Chloro-2-propene-1-ol <-> H+ + NADH + trans-3-Chloroallyl aldehyde  (cytosol)
   Genes: IKE_RS08160 or WP_001158674.1 or WP_000438847.1 or WP_016124673.1 or IKE_RS06005 or IKE_RS24030

41. 6-thioinosine 5-monophosphate:NAD+ oxidoreductase (TIMNPOR)
   6-Thioinosine 5-monophosphate + H2O + NAD+ <-> 6-Thioxanthine 5-monophosphate + H+ + NADH  (cytosol)
   Genes: WP_000264088.1

42. ATP:viomycin O-phosphotransferase (VMCNPT)
   ATP + Viomycin <-> ADP + H+ + O-Phosphoviomycin  (cytosol)
   Genes: WP_000977679.1 or WP_000715464.1 or WP_000085780.1 or IKE_RS24375